Pathway: Sulfur cycle - Chanodichthys erythropterus (predatory carp)
KEGG pathway cery01320
Organism: Chanodichthys erythropterus (predatory carp) (Eukaryotes > Animals > Fishes > Cypriniformes)
Genes are placed on KEGG's reference pathway by orthology. The organism may not use every step.
Class: Pathway map

[Reactions]
  Sulfate => Adenylyl sulfate. ATP + Sulfate <=> Diphosphate + Adenylyl sulfate (R00529, EC 2.7.7.4). Catalysed by 3'-phosphoadenosine 5'-phosphosulfate synthase: papss2a (137006999), papss2b (137007429), papss1 (137032941).
  Adenylyl sulfate => 3'-Phosphoadenylyl sulfate. ATP + Adenylyl sulfate <=> ADP + 3'-Phosphoadenylyl sulfate (R00509, EC 2.7.1.25). Catalysed by 3'-phosphoadenosine 5'-phosphosulfate synthase: papss2a, papss2b, papss1.
